C_beijerinckii_791 (DriesClose/Validation-PaRMMoSaHN): poly(ribitol phosphate) wall teichoic acid biosynthesis II (S. aureus)
Organism: an organism or community that the file does not name
9 reactions and 35 genes.

1. ATP phosphohydrolase (protein-secreting) (rxn00062_c0), EC 7.1.2.2, 3.6.3.14
   H2O + ATP -> Phosphate + H+ + ADP  (cytosol)
   Genes: (HFBJIN_02365 and (HFBJIN_02375 or HFBJIN_21945)) or HFBJIN_01595 or HFBJIN_05020 or HFBJIN_05650 or HFBJIN_06370 or HFBJIN_10230 or HFBJIN_10890 or HFBJIN_10895 or HFBJIN_10975 or HFBJIN_11155 or HFBJIN_11160 or HFBJIN_12465 or HFBJIN_14145 or HFBJIN_14435 or HFBJIN_14440 or HFBJIN_14860 or HFBJIN_16000 or HFBJIN_16020 or HFBJIN_16065 or HFBJIN_16070 or HFBJIN_17135 or HFBJIN_17140 or HFBJIN_17180 or HFBJIN_17185 or HFBJIN_21220 or HFBJIN_22370 or HFBJIN_24205 or HFBJIN_24360 or HFBJIN_25290
   KEGG R00086; MetaNetX MNXR96131

2. UDP-N-acetyl-D-glucosamine 2-epimerase (rxn00292_c0), EC 5.1.3.14
   H2O + UDP-N-acetylglucosamine -> UDP + N-Acetyl-D-mannosamine  (cytosol)
   Genes: HFBJIN_02330 or HFBJIN_23490
   KEGG R00414; MetaNetX MNXR105025

3. UDP-N-acetyl-D-glucosamine 2-epimerase (rxn00297_c0), EC 5.1.3.14
   UDP-N-acetylglucosamine <-> UDP-N-acetyl-D-mannosamine  (cytosol)
   Genes: HFBJIN_02330 or HFBJIN_23490
   MetaNetX MNXR105024

4. N-acetyl-D-mannosamine N-acetylmannosaminohydrolase (rxn01953_c0), EC 5.1.3.14
   H2O + UDP-N-acetyl-D-mannosamine -> UDP + N-Acetyl-D-mannosamine  (cytosol)
   Genes: HFBJIN_02330 or HFBJIN_23490
   MetaNetX MNXR107680

5. UDP-N-acetyl-D-mannosamine:N-acetyl-beta-D-glucosaminyldiphosphoundecaprenol beta-1,4-N-acetylmannosaminyltransferase (rxn03852_c0), EC 2.4.1.187
   UDP-N-acetyl-D-mannosamine + Undecaprenyl diphospho N-acetyl-glucosamine <-> UDP + N-Acetyl-beta-D-mannosaminyl-1,4-N-acetyl-D- glucosaminyldiphosphoundecaprenol  (cytosol)
   Genes: HFBJIN_05365
   MetaNetX MNXR109685

6. Teichoic acid (unsubstituted) export (rxn10194_c0), EC 7.5.2.4, 3.6.3.40
   Prenol-45n teichoic acid + Peptidoglycan polymer (n-1 subunits) <-> H+ + Undecaprenylphosphate + glycerol teichoic acid (n=45), linked, unsubstituted  (cytosol)
   Genes: HFBJIN_24205

7. UDP-N-acetyl-D-glucosamine:undecaprenyl-phosphate N-acetyl-D-glucosamine phosphotransferase (rxn08040_c0), EC 2.7.8.33
   UDP-N-acetylglucosamine + Undecaprenylphosphate <-> UMP + Undecaprenyl diphospho N-acetyl-glucosamine  (cytosol)
   Genes: HFBJIN_07560

8. Teichoic acid (glucose substituted) export (rxn10195_c0), EC 7.5.2.4, 3.6.3.40
   Peptidoglycan polymer (n-1 subunits) + Prenol-45n teichoic acid-glucose substituted <-> H+ + Undecaprenylphosphate + glycerol teichoic acid (n=45), linked, glucose substituted  (cytosol)
   Genes: HFBJIN_24205

9. Teichoic acid (D-alanine substituted) export (rxn10196_c0), EC 7.5.2.4, 3.6.3.40
   Peptidoglycan polymer (n-1 subunits) + Prenol-45n teichoic acid-alanine substituted <-> H+ + Undecaprenylphosphate + glycerol teichoic acid (n=45), linked, D-ala substituted  (cytosol)
   Genes: HFBJIN_24205